Lactobacillus sakei strain MFPB16A1401 (Tjmoutinho/Lactobacillus): Histidine metabolism
Organism: Latilactobacillus sakei
3 reactions and 3 genes.
The model file names no subsystems; reactions are grouped by the subsystem or pathway that their identifiers have in BiGG, VMH, KEGG or MetaCyc, so a group may be only a fragment of its pathway.

reaction | equation | compartment | EC | gene rule | PMID
rxn00376_c: N-Formyl-L-aspartate amidohydrolase | H2O + N-Formyl-L-aspartate <-> L-Aspartate + Formate | cytosol | 3.5.1.15, 3.5.1.8 | 1599__SBML_DOTFSBML_DOT__peg_._1855 | -
rxn01639_c: N-Formimino-L-glutamate formiminohydrolase | L-Glutamate + Formamide -> H2O + N-Formimino-L-glutamate | cytosol | 3.5.3.8 | 1599__SBML_DOTFSBML_DOT__peg_._732 | -
rxn01641_c: 5-Formiminotetrahydrofolate:L-glutamate N-formiminotransferase | L-Glutamate + 5-Formiminotetrahydrofolate <-> Tetrahydrofolate + N-Formimino-L-glutamate | cytosol | 2.1.2.5 | 1599__SBML_DOTFSBML_DOT__peg_._757 | -

Genes: 1599__SBML_DOTFSBML_DOT__peg_._1855, 1599__SBML_DOTFSBML_DOT__peg_._732, 1599__SBML_DOTFSBML_DOT__peg_._757